S1SBMLmodel (Benjamin-Reyes-S/MitoCore-curation-workflow): Proline synthesis
Organism: Homo sapiens
5 reactions and 2 genes.

reaction | equation | compartment | EC | gene rule | PMID
P5CRm: P5CRm (S)-1-Pyrroline-5-carboxylate + NADPH + H+ --> L-Proline + NADP+ | 2 H [mitochondrion] + NADPH [mitochondrion] + (S)-1-Pyrroline-5-carboxylate [mitochondrion] + 0.000136984 prot_pool pseudometabolite for unmeasured proteins [autoPACMEN] -> NADP [mitochondrion] + L-Proline [mitochondrion] | several | 1.5.1.2 | PYCR1 | -
P5CRxm: P5CRxm (S)-1-Pyrroline-5-carboxylate + NADH + H+ --> L-Proline + NAD+ | 2 H [mitochondrion] + NADH [mitochondrion] + (S)-1-Pyrroline-5-carboxylate [mitochondrion] + 6.63584e-05 prot_pool pseudometabolite for unmeasured proteins [autoPACMEN] -> NAD [mitochondrion] + L-Proline [mitochondrion] | several | 1.5.1.2 | PYCR1 | -
GLU5Km_GPRSPLIT_1: GLU5Km ATP + L-Glutamate --> ADP + L-Glutamyl 5-phosphate | ATP [mitochondrion] + L-Glutamate [mitochondrion] + 2.26757e-05 Pseudo-metabolite of protein ENSG00000059573 [sMOMENT] + 0.00197964 prot_pool pseudometabolite for unmeasured proteins [autoPACMEN] -> ADP [mitochondrion] + L-Glutamyl 5-phosphate [mitochondrion] | several | 2.7.2.11 | ALDH18A1 | -
G5SDym_TG_forward: G5SDym L-Glutamyl 5-phosphate + NADPH + H+ --> L-Glutamate 5-semialdehyde + Orthophosphate + NADP+ | H + NADPH + L-Glutamyl 5-phosphate -> NADP + Orthophosphate + L-Glutamate 5-semialdehyde | mitochondrion | 1.2.1.41 | ALDH18A1 | -
G5SDym_TG_reverse: G5SDym L-Glutamyl 5-phosphate + NADPH + H+ --> L-Glutamate 5-semialdehyde + Orthophosphate + NADP+ | NADP + Orthophosphate + L-Glutamate 5-semialdehyde -> H + NADPH + L-Glutamyl 5-phosphate | mitochondrion | 1.2.1.41 | ALDH18A1 | -